Squalene and cholesterol synthesis in Escherichia coli MP021017 4
Subsystem of AGORA2 Escherichia coli MP021017 4, a genome-scale metabolic model of Escherichia coli MP021017 4, version 2.01. It holds 4 reactions and 8 genes.

1. Diphosphomevalonate Decarboxylase, Cytosol (DPMVDc)
   (R)-5-Diphosphomevalonate + ATP => ADP + CO2 + Isopentenyl diphosphate + phosphate  (cytosol)
   Genes: WP_000137657.1

2. Isopentenyl-Diphosphate D-Isomerase (IPDDI), EC 5.3.3.2
   Isopentenyl diphosphate <=> Dimethylallyl diphosphate  (cytosol)
   Genes: WP_001192790.1 or ECMP0210174_RS17145

3. (2E,6E)-farnesyl-diphosphate diphosphate-lyase(alpha-farnesene-forming) (FDPDPL)
   Farnesyl diphosphate <=> alpha-Farnesene + Diphosphate  (cytosol)
   Genes: ECMP0210174_RS13790 or WP_001410642.1

4. Mevalonate Kinase (ATP) Cytosol (MEVK1c)
   ATP + (R)-mevalonate => (R)-5-phosphonatomevalonate(3-) + ADP + H+  (cytosol)
   Genes: WP_001408458.1 or ECMP0210174_RS00615 or ECMP0210174_RS27110